Path2Models BMID000000140830: Carbon fixation pathways in prokaryotes
Organism: Ferroglobus placidus (strain DSM 10642 / AEDII12DO)
29 reactions and 72 genes.
The model assigns no subsystems; reactions are grouped by the KEGG pathway of their KEGG reaction, so a group may be only a fragment of its pathway. Arrows are two-way because the pipeline did not curate directions.

1. Succinate:CoA ligase (ADP-forming), EC 6.2.1.4, 6.2.1.5
   ADP + phosphate + succinyl-CoA(5-) <=> CoA + succinate(2-) + ATP  (intracellular)
   Genes: sucC [Ferp_1241] or sucD [Ferp_1242]

2. Succinate:(acceptor) oxidoreductase, EC 1.3.5.1, 1.3.99.1
   H(+) + succinate(2-) + FAD <=> H(+) + FADH2 + fumarate(2-)  (intracellular)
   Genes: FERP_RS06175 [Ferp_1243] or FERP_RS06180 [Ferp_1244] or FERP_RS06185 [Ferp_1245] or sdhC [Ferp_1246]

3. (S)-malate hydro-lyase (fumarate-forming), EC 4.2.1.2
   H2O + fumarate(2-) <=> (S)-malate  (intracellular)
   Genes: FERP_RS10195 [Ferp_2030] or FERP_RS10200 [Ferp_2031] or MetaCyc_GHX0_2075_MONOMER

4. (S)-malate:NAD+ oxidoreductase, EC 1.1.1.299, 1.1.1.37, 1.1.1.38
   H(+) + NADH(2-) + oxaloacetate <=> NAD(+) + (S)-malate  (intracellular)
   Genes: FERP_RS10055 [Ferp_2001] or MetaCyc_GHX0_2045_MONOMER

5. succinyl-CoA:malate CoA-transferase, EC 2.8.3.-
   succinyl-CoA(5-) + (S)-malate <=> (S)-malyl-CoA + succinate(2-)  (intracellular)
   Genes: sucC [Ferp_1241] or sucD [Ferp_1242]

6. (S)-3-Hydroxybutanoyl-CoA:NAD+ oxidoreductase, EC 1.1.1.157, 1.1.1.211, 1.1.1.35
   H(+) + NADH(2-) + acetoacetyl-CoA(4-) <=> (S)-3-hydroxybutanoyl-CoA(4-) + NAD(+)  (intracellular)
   Genes: FERP_RS05010 [Ferp_1002] or FERP_RS11610 [Ferp_2322] or FERP_RS05170 [Ferp_1035]

7. (S)-3-Hydroxybutanoyl-CoA hydro-lyase, EC 4.2.1.-, 4.2.1.116, 4.2.1.17, 4.2.1.55
   H2O + crotonoyl-CoA(4-) <=> (S)-3-hydroxybutanoyl-CoA(4-)  (intracellular)
   Genes: FERP_RS05170 [Ferp_1035] or MetaCyc_GHX0_1051_MONOMER or MetaCyc_GHX0_1060_MONOMER or MetaCyc_GHX0_1949_MONOMER or MetaCyc_GHX0_2079_MONOMER

8. 5-methyltetrahydrofolate:NAD+ oxidoreductase, EC 1.5.1.20
   H(+) + NADH(2-) + (6R)-5,10-methylenetetrahydrofolate <=> 5-methyltetrahydrofolate(2-) + NAD(+)  (intracellular)

9. Acetyl-CoA:acetyl-CoA C-acetyltransferase, EC 2.3.1.16, 2.3.1.9
   CoA + acetoacetyl-CoA(4-) <=> 2 acetyl-CoA(4-)  (intracellular)
   Genes: FERP_RS04880 [Ferp_0978] or FERP_RS05020 [Ferp_1004] or FERP_RS05175 [Ferp_1036] or FERP_RS05925 [Ferp_1189] or FERP_RS09775 [Ferp_1944] or FERP_RS12245 [Ferp_2450] or FERP_RS12785 [Ferp_2554] or FERP_RS12790 [Ferp_2555]

10. pyruvate:ferredoxin 2-oxidoreductase (CoA-acetylating), EC 1.2.7.-, 1.2.7.1
   H(+) + CO(2) + reduced ferredoxin + acetyl-CoA(4-) <=> CoA + oxidized ferredoxin + pyruvate  (intracellular)
   Genes: FERP_RS04465 [Ferp_0892] or FERP_RS04470 [Ferp_0893] or FERP_RS04475 [Ferp_0894] or FERP_RS04480 [Ferp_0895] or FERP_RS09150 [Ferp_1823] or FERP_RS09155 [Ferp_1824] or FERP_RS09160 [Ferp_1825] or FERP_RS09165 [Ferp_1826] or FERP_RS03895 [Ferp_0777] or MetaCyc_GHX0_909_MONOMER or MetaCyc_GHX0_910_MONOMER or MetaCyc_GHX0_1863_MONOMER or MetaCyc_GHX0_1864_MONOMER

11. 2-oxoglutarate:ferredoxin oxidoreductase (decarboxylating), EC 1.2.7.3
   2 H(+) + CO(2) + 2 reduced ferredoxin + succinyl-CoA(5-) <=> CoA + 2 oxidized ferredoxin + 2-oxoglutarate  (intracellular)
   Genes: FERP_RS06455 [Ferp_1299] or FERP_RS06460 [Ferp_1300] or FERP_RS06490 [Ferp_1306] or FERP_RS03895 [Ferp_0777]

12. Isocitrate:NADP+ oxidoreductase (decarboxylating), EC 1.1.1.42
   CO(2) + 2-oxoglutarate + NADPH <=> NADP(+) + isocitrate(3-)  (intracellular)
   Genes: icd [Ferp_0862]

13. 3-hydroxypropionate:NADP+ oxidoreductase, EC 1.1.1.-, 1.1.1.298
   H(+) + 3-oxopropanoate + NADPH <=> NADP(+) + 3-hydroxypropanoate  (intracellular)
   Genes: FERP_RS00890 [Ferp_0178]

14. formate:NADP+ oxidoreductase, EC 1.2.1.2, 1.2.1.43
   formate + NADP(+) <=> CO(2) + NADPH  (intracellular)
   Genes: FERP_RS04175 [Ferp_0834] or FERP_RS05025 [Ferp_1005] or FERP_RS05030 [Ferp_1006]

15. phosphate:oxaloacetate carboxy-lyase (adding phosphate;phosphoenolpyruvate-forming), EC 4.1.1.31
   H(+) + oxaloacetate + phosphate <=> CO(2) + H2O + phosphoenolpyruvate  (intracellular)
   Genes: ppcA [Ferp_2060]

16. carbon-monoxide,water:ferredoxin oxidoreductase, EC 1.2.7.4
   CO(2) + reduced ferredoxin <=> oxidized ferredoxin + H2O + carbon monoxide(1+)  (intracellular)
   Genes: cdhA [Ferp_0731] or cdhB [Ferp_0732]

17. ATP:pyruvate,water phosphotransferase, EC 2.7.9.2
   H2O + pyruvate + ATP <=> 2 H(+) + AMP + phosphoenolpyruvate + phosphate  (intracellular)
   Genes: FERP_RS00420 [Ferp_0085] or FERP_RS00425 [Ferp_0086] or ppsA [Ferp_2110] or pyk [Ferp_0744] or MetaCyc_GHX0_2157_MONOMER

18. 5,10-methylenetetrahydrofolate:NADP+ oxidoreductase, EC 1.5.1.5
   (6R)-5,10-methylenetetrahydrofolate + NADP(+) <=> (6R)-5,10-methenyltetrahydrofolate + NADPH  (intracellular)

19. 5,10-Methenyltetrahydrofolate 5-hydrolase (decyclizing), EC 3.5.4.9, 6.3.4.3
   H2O + (6R)-5,10-methenyltetrahydrofolate <=> H(+) + 10-formyltetrahydrofolate(2-)  (intracellular)

20. Formate:tetrahydrofolate ligase (ADP-forming), EC 3.5.4.9, 6.3.4.3
   ATP + formate + (6S)-5,6,7,8-tetrahydrofolate <=> 10-formyltetrahydrofolate(2-) + ADP + phosphate  (intracellular)

21. Pyruvate:carbon-dioxide ligase (ADP-forming), EC 6.4.1.1
   pyruvate + ATP + bicarbonate <=> H(+) + oxaloacetate + ADP + phosphate  (intracellular)
   Genes: FERP_RS01215 [Ferp_0239] or FERP_RS01645 [Ferp_0322] or MetaCyc_GHX0_26_MONOMER

22. acetyl-CoA:oxaloacetate C-acetyltransferase [(pro-S)-carboxymethyl-forming, ADP-phosphorylating], EC 2.3.3.8, 4.1.3.6
   CoA + citrate + ATP <=> acetyl-CoA(4-) + oxaloacetate + ADP + phosphate  (intracellular)
   Genes: FERP_RS04055 [Ferp_0810]

23. Acetate:CoA ligase (AMP-forming), EC 6.2.1.1
   diphosphate(3-) + AMP + acetyl-CoA(4-) <=> CoA + acetate + ATP  (intracellular)
   Genes: acs [Ferp_0788] or MetaCyc_GHX0_746_MONOMER or MetaCyc_GHX0_749_MONOMER

24. Acetyl-CoA:carbon-dioxide ligase (ADP-forming), EC 6.4.1.2
   H(+) + malonyl-CoA(5-) + ADP + phosphate <=> acetyl-CoA(4-) + ATP + bicarbonate  (intracellular)
   Genes: FERP_RS14160 [Ferp_1835]

25. Propanoyl-CoA:carbon-dioxide ligase (ADP-forming), EC 6.4.1.3
   H(+) + (S)-methylmalonyl-CoA(5-) + ADP + phosphate <=> ATP + bicarbonate + propionyl-CoA(4-)  (intracellular)
   Genes: FERP_RS14160 [Ferp_1835]

26. (R)-Methylmalonyl-CoA CoA-carbonylmutase, EC 5.4.99.2
   succinyl-CoA(5-) <=> (R)-methylmalonyl-CoA(5-)  (intracellular)
   Genes: FERP_RS07880 [Ferp_1580] or FERP_RS07885 [Ferp_1581] or FERP_RS09195 [Ferp_1831] or FERP_RS09215 [Ferp_1836] or FERP_RS11650 [Ferp_2330] or FERP_RS11655 [Ferp_2331]

27. Methylmalonyl-CoA epimerase, EC 5.1.99.1
   (R)-methylmalonyl-CoA(5-) <=> (S)-methylmalonyl-CoA(5-)  (intracellular)
   Genes: mce [Ferp_1832]

28. Vinylacetyl-CoA delta3-delta2-isomerase, EC 5.3.3.3
   crotonoyl-CoA(4-) <=> vinylacetyl-CoA(4-)  (intracellular)
   Genes: MetaCyc_GHX0_929_MONOMER

29. citrate hydro-lyase (cis-aconitate-forming), EC 4.2.1.3, 4.2.1.4
   H2O + cis-aconitate(3-) <=> citrate  (intracellular)
   Genes: MetaCyc_GHX0_716_MONOMER

Genes: FERP_RS04465, FERP_RS04470, FERP_RS04475, FERP_RS04480, FERP_RS09150, FERP_RS09155, FERP_RS09160, FERP_RS09165, FERP_RS03895, MetaCyc_GHX0_909_MONOMER, MetaCyc_GHX0_910_MONOMER, MetaCyc_GHX0_1863_MONOMER, MetaCyc_GHX0_1864_MONOMER, acs, MetaCyc_GHX0_746_MONOMER, MetaCyc_GHX0_749_MONOMER, FERP_RS06455, FERP_RS06460, FERP_RS06490, sucC, sucD, FERP_RS10195, FERP_RS10200, MetaCyc_GHX0_2075_MONOMER, FERP_RS10055, MetaCyc_GHX0_2045_MONOMER, FERP_RS01215, FERP_RS01645, MetaCyc_GHX0_26_MONOMER, FERP_RS04880, FERP_RS05020, FERP_RS05175, FERP_RS05925, FERP_RS09775, FERP_RS12245, FERP_RS12785, FERP_RS12790, FERP_RS07880, FERP_RS07885, FERP_RS09195, FERP_RS09215, FERP_RS11650, FERP_RS11655, mce, FERP_RS14160, icd, ppcA, FERP_RS00420, FERP_RS00425, ppsA, pyk, MetaCyc_GHX0_2157_MONOMER, FERP_RS06175, FERP_RS06180, FERP_RS06185, sdhC, cdhA, cdhB, FERP_RS05010, FERP_RS11610, FERP_RS05170, FERP_RS04055, FERP_RS00890, MetaCyc_GHX0_1051_MONOMER, MetaCyc_GHX0_1060_MONOMER, MetaCyc_GHX0_1949_MONOMER, MetaCyc_GHX0_2079_MONOMER, FERP_RS04175, FERP_RS05025, FERP_RS05030, MetaCyc_GHX0_929_MONOMER, MetaCyc_GHX0_716_MONOMER